Pathway: Microbial metabolism in diverse environments - Campylobacter fetus subsp. testudinum 03-427
KEGG pathway camp01120
Organism: Campylobacter fetus subsp. testudinum 03-427 (Prokaryotes > Bacteria > Campylobacterota > Campylobacter)
Derived from the reference map by orthology, which does not show that the pathway is active here.
Class: Pathway map

## Pentose phosphate pathway, non-oxidative phase, fructose-6P => ribose-5P (module M00007, complete in this genome)
1) D-Fructose 6-phosphate + D-Glyceraldehyde 3-phosphate <=> D-Erythrose 4-phosphate + D-Xylulose 5-phosphate (R01067, EC 2.2.1.1). Catalysed by transketolase: tkt (CFT03427_0070), CFT03427_1547, CFT03427_1548.
2) D-Erythrose 4-phosphate + D-Fructose 6-phosphate <=> Sedoheptulose 7-phosphate + D-Glyceraldehyde 3-phosphate. Sedoheptulose 7-phosphate + D-Glyceraldehyde 3-phosphate <=> D-Erythrose 4-phosphate + D-Fructose 6-phosphate (R08575, EC 2.2.1.2). Catalysed by transaldolase: tal (CFT03427_0343).
3) Sedoheptulose 7-phosphate + D-Glyceraldehyde 3-phosphate <=> D-Ribose 5-phosphate + D-Xylulose 5-phosphate (R01641, EC 2.2.1.1). Catalysed by transketolase: tkt, CFT03427_1547, CFT03427_1548.
4) D-Xylulose 5-phosphate <=> D-Ribulose 5-phosphate. D-Ribulose 5-phosphate <=> D-Xylulose 5-phosphate (R01529, EC 5.1.3.1). Catalysed by ribulose-phosphate 3-epimerase: rpe (CFT03427_0862).
5) D-Ribulose 5-phosphate <=> D-Ribose 5-phosphate. D-Ribose 5-phosphate <=> D-Ribulose 5-phosphate (R01056, EC 5.3.1.6). Catalysed by ribose 5-phosphate isomerase B: rpiB (CFT03427_1149).

## Dissimilatory nitrate reduction, nitrate => ammonia (module M00530, complete in this genome)
1) Nitrate => Nitrite. Nitrite + Acceptor + H2O <=> Nitrate + Reduced acceptor (R00798, EC 1.7.99.-). Catalysed by nitrate reductase (cytochrome): napA (CFT03427_1139); nitrate reductase (cytochrome), electron transfer subunit: napB (CFT03427_1136). Alternatively: 2 Ferrocytochrome + Nitrate <=> 2 Ferricytochrome + Nitrite + H2O (R03071, EC 1.9.6.1). Catalysed by nitrate reductase (cytochrome): napA.
2) Nitrite <=> Ammonia. Ammonia + 2 H2O + 6 Ferricytochrome c <=> Nitrite + 6 Ferrocytochrome c + 6 H+ (R05712, EC 1.7.2.2). Catalysed by nitrite reductase (cytochrome c-552): nrfA (CFT03427_1221); cytochrome c nitrite reductase small subunit: nrfH (CFT03427_1220).

## Phosphate acetyltransferase-acetate kinase pathway, acetyl-CoA => acetate (module M00579, complete in this genome)
1) Acetyl-CoA <=> Acetyl phosphate. Acetyl-CoA + Orthophosphate <=> CoA + Acetyl phosphate (R00230, EC 2.3.1.8). Catalysed by phosphate acetyltransferase: pta (CFT03427_0807).
2) Acetyl phosphate <=> Acetate. ATP + Acetate <=> ADP + Acetyl phosphate (R00315, EC 2.7.2.1). Catalysed by acetate kinase: ackA (CFT03427_0806).

## Reductive citrate cycle (Arnon-Buchanan cycle) (module M00173, partly present)
1) Acetyl-CoA <=> Pyruvate. 2 Reduced ferredoxin + Acetyl-CoA + CO2 + 2 H+ <=> 2 Oxidized ferredoxin + Pyruvate + CoA (R01196, EC 1.2.7.1, 1.2.7.11). Catalysed by 2-oxoglutarate/2-oxoacid ferredoxin oxidoreductase subunit alpha: oorA (CFT03427_0901); 2-oxoglutarate/2-oxoacid ferredoxin oxidoreductase subunit beta: oorB (CFT03427_0900); pyruvate-ferredoxin/flavodoxin oxidoreductase: por (CFT03427_0401). Alternatively: Pyruvate + CoA + Oxidized flavodoxin <=> Acetyl-CoA + CO2 + Reduced flavodoxin (R10866, EC 1.2.8.1). Catalysed by pyruvate-ferredoxin/flavodoxin oxidoreductase: por.
2) Pyruvate <=> Phosphoenolpyruvate. Reaction R00199 or R00206. No gene is listed for this step.
3) Phosphoenolpyruvate <=> Oxaloacetate. Reaction R00345. No gene is listed for this step.
  Alternative to steps 2-3: Pyruvate <=> Oxaloacetate. ATP + Pyruvate + HCO3- <=> ADP + Orthophosphate + Oxaloacetate (R00344, EC 6.4.1.1). Catalysed by pyruvate carboxylase subunit A: pycA (CFT03427_0667); pyruvate carboxylase subunit B: pycB (CFT03427_1267).
4) Oxaloacetate <=> (S)-Malate. (S)-Malate + NAD+ <=> Oxaloacetate + NADH + H+ (R00342, EC 1.1.1.37). Catalysed by malate dehydrogenase: mdh (CFT03427_0905).
5) (S)-Malate <=> Fumarate. (S)-Malate <=> Fumarate + H2O (R01082, EC 4.2.1.2). Catalysed by fumarate hydratase, class II: fumC (CFT03427_0952).
6) Fumarate <=> Succinate. Quinone + Succinate <=> Hydroquinone + Fumarate (R02164, EC 1.3.5.1). Catalysed by succinate dehydrogenase flavoprotein subunit: frdA (CFT03427_0424); succinate dehydrogenase iron-sulfur subunit: frdB (CFT03427_0423); succinate dehydrogenase subunit C: frdC (CFT03427_0425).
7) Succinate <=> Succinyl-CoA. ATP + Succinate + CoA <=> ADP + Orthophosphate + Succinyl-CoA (R00405, EC 6.2.1.5). Catalysed by succinyl-CoA synthetase alpha subunit: sucD (CFT03427_0903); succinyl-CoA synthetase beta subunit: sucC (CFT03427_0904).
8) Succinyl-CoA <=> 2-Oxoglutarate. 2 Reduced ferredoxin + Succinyl-CoA + CO2 + 2 H+ <=> 2 Oxidized ferredoxin + 2-Oxoglutarate + CoA (R01197, EC 1.2.7.11, 1.2.7.3). Catalysed by 2-oxoglutarate/2-oxoacid ferredoxin oxidoreductase subunit alpha: oorA; 2-oxoglutarate/2-oxoacid ferredoxin oxidoreductase subunit beta: oorB; 2-oxoglutarate ferredoxin oxidoreductase subunit delta: oorD (CFT03427_0902); 2-oxoglutarate ferredoxin oxidoreductase subunit gamma: oorC (CFT03427_0899).
9) 2-Oxoglutarate <=> Isocitrate. Isocitrate + NADP+ <=> 2-Oxoglutarate + CO2 + NADPH + H+ (R00267, EC 1.1.1.42). Catalysed by isocitrate dehydrogenase: icd (CFT03427_0906).
10) Isocitrate <=> cis-Aconitate. Isocitrate <=> cis-Aconitate + H2O (R01900, EC 4.2.1.3). Catalysed by aconitate hydratase 2 / 2-methylisocitrate dehydratase: acnB (CFT03427_0977).
11) cis-Aconitate <=> Citrate. Citrate <=> cis-Aconitate + H2O (R01325, EC 4.2.1.3). Catalysed by aconitate hydratase 2 / 2-methylisocitrate dehydratase: acnB.
12) Citrate <=> (3S)-Citryl-CoA. Reaction R01322. No gene is listed for this step.
13) (3S)-Citryl-CoA <=> Oxaloacetate + Acetyl-CoA. Reaction R00354. No gene is listed for this step.

## Reductive pentose phosphate cycle (Calvin cycle) (module M00165, partly present)
1) CO2 + D-Ribulose 1,5-bisphosphate <=> 3-Phospho-D-glycerate. Reaction R00024. No gene is listed for this step.
2) 3-Phospho-D-glycerate <=> 3-Phospho-D-glyceroyl phosphate. ATP + 3-Phospho-D-glycerate <=> ADP + 3-Phospho-D-glyceroyl phosphate (R01512, EC 2.7.2.3). Catalysed by phosphoglycerate kinase: pgk (CFT03427_1392).
3) 3-Phospho-D-glyceroyl phosphate <=> D-Glyceraldehyde 3-phosphate. D-Glyceraldehyde 3-phosphate + Orthophosphate + NAD+ <=> 3-Phospho-D-glyceroyl phosphate + NADH + H+ (R01061, EC 1.2.1.12). Catalysed by glyceraldehyde 3-phosphate dehydrogenase (phosphorylating): gapA (CFT03427_1393).
4) D-Glyceraldehyde 3-phosphate <=> Glycerone phosphate (R01015, EC 5.3.1.1). Catalysed by triosephosphate isomerase (TIM): tpiA (CFT03427_1391).
5) D-Glyceraldehyde 3-phosphate + Glycerone phosphate <=> D-Fructose 1,6-bisphosphate. D-Fructose 1,6-bisphosphate <=> Glycerone phosphate + D-Glyceraldehyde 3-phosphate (R01068, EC 4.1.2.13). Catalysed by fructose-bisphosphate aldolase, class II: fbaA (CFT03427_0519).
6) D-Fructose 1,6-bisphosphate <=> D-Fructose 6-phosphate. D-Fructose 1,6-bisphosphate + H2O <=> D-Fructose 6-phosphate + Orthophosphate (R00762, EC 3.1.3.11). Catalysed by fructose-1,6-bisphosphatase I: fbp (CFT03427_0786).
7) D-Fructose 6-phosphate + D-Glyceraldehyde 3-phosphate <=> D-Erythrose 4-phosphate + D-Xylulose 5-phosphate. Reaction R01067 (tkt, CFT03427_1547, CFT03427_1548), as in step 1 of module M00007.
8) D-Erythrose 4-phosphate + Glycerone phosphate <=> Sedoheptulose 1,7-bisphosphate. Sedoheptulose 1,7-bisphosphate <=> Glycerone phosphate + D-Erythrose 4-phosphate (R01829, EC 4.1.2.13). Catalysed by fructose-bisphosphate aldolase, class II: fbaA.
9) From the product of step 7: D-Erythrose 4-phosphate + D-Fructose 6-phosphate <=> Sedoheptulose 7-phosphate + D-Glyceraldehyde 3-phosphate. Reaction R08575 (tal), as in step 2 of module M00007.
10) From the product of step 8: Sedoheptulose 1,7-bisphosphate <=> Sedoheptulose 7-phosphate. Reaction R01845. No gene is listed for this step.
11) Sedoheptulose 7-phosphate + D-Glyceraldehyde 3-phosphate <=> D-Ribose 5-phosphate + D-Xylulose 5-phosphate. Reaction R01641 (tkt, CFT03427_1547, CFT03427_1548), as in step 3 of module M00007.
12) D-Ribose 5-phosphate <=> D-Ribulose 5-phosphate. Reaction R01056 (rpiB), as in step 5 of module M00007.
13) From the product of step 11: D-Xylulose 5-phosphate <=> D-Ribulose 5-phosphate. Reaction R01529 (rpe), as in step 4 of module M00007.
14) D-Ribulose 5-phosphate <=> D-Ribulose 1,5-bisphosphate. Reaction R01523. No gene is listed for this step.

## Pentose phosphate pathway (Pentose phosphate cycle) (module M00004, partly present)
1) beta-D-Glucose 6-phosphate <=> D-Glucono-1,5-lactone 6-phosphate. Reaction R02736 or R10907. No gene is listed for this step.
2) D-Glucono-1,5-lactone 6-phosphate <=> 6-Phospho-D-gluconate. Reaction R02035. No gene is listed for this step.
3) 6-Phospho-D-gluconate <=> D-Ribulose 5-phosphate. Reaction R01528 or R10221. No gene is listed for this step.
4) D-Ribulose 5-phosphate <=> D-Xylulose 5-phosphate. Reaction R01529 (rpe), as in step 4 of module M00007.
5) From the product of step 3: D-Ribulose 5-phosphate <=> D-Ribose 5-phosphate. Reaction R01056 (rpiB), as in step 5 of module M00007.
6) D-Ribose 5-phosphate + D-Xylulose 5-phosphate <=> Sedoheptulose 7-phosphate + D-Glyceraldehyde 3-phosphate. Reaction R01641 (tkt, CFT03427_1547, CFT03427_1548), as in step 3 of module M00007.
7) Sedoheptulose 7-phosphate + D-Glyceraldehyde 3-phosphate <=> D-Erythrose 4-phosphate + D-Fructose 6-phosphate. Reaction R08575 (tal), as in step 2 of module M00007.
8) D-Erythrose 4-phosphate + D-Xylulose 5-phosphate <=> D-Fructose 6-phosphate + D-Glyceraldehyde 3-phosphate. Reaction R01067 (tkt, CFT03427_1547, CFT03427_1548), as in step 1 of module M00007.
9) D-Fructose 6-phosphate <=> alpha-D-Glucose 6-phosphate. alpha-D-Glucose 6-phosphate <=> D-Fructose 6-phosphate (R13199, EC 5.3.1.9). Catalysed by glucose-6-phosphate isomerase: pgi (CFT03427_0084).
10) alpha-D-Glucose 6-phosphate <=> beta-D-Glucose 6-phosphate (R02739, EC 5.3.1.9). Catalysed by glucose-6-phosphate isomerase: pgi.

## Further reactions
  Acetyl-CoA <=> Malonyl-CoA. ATP + Acetyl-CoA + HCO3- <=> ADP + Orthophosphate + Malonyl-CoA (R00742, EC 6.4.1.2). Catalysed by acetyl-CoA carboxylase, biotin carboxylase subunit: accC (CFT03427_1521); acetyl-CoA carboxylase carboxyl transferase subunit alpha: accA (CFT03427_1328); acetyl-CoA carboxylase carboxyl transferase subunit beta: accD (CFT03427_0258); acetyl-CoA carboxylase biotin carboxyl carrier protein: accB (CFT03427_1522).
  2-Hydroxymuconate <=> gamma-Oxalocrotonate (R03966, EC 5.3.2.6). Catalysed by 4-oxalocrotonate tautomerase: CFT03427_0316, CFT03427_1435.
  2-Hydroxy-5-methyl-cis,cis-muconate <=> 2-Oxo-5-methyl-cis-muconate (R05389, EC 5.3.2.6). Catalysed by 4-oxalocrotonate tautomerase: CFT03427_0316, CFT03427_1435.
  Oxaloacetate + Acetyl-CoA <=> Citrate. Citrate + CoA <=> Acetyl-CoA + H2O + Oxaloacetate (R00351, EC 2.3.3.1). Catalysed by citrate synthase: gltA (CFT03427_0188).
  Isocitrate <=> Oxalosuccinate. Isocitrate + NADP+ <=> Oxalosuccinate + NADPH + H+ (R01899, EC 1.1.1.42). Catalysed by isocitrate dehydrogenase: icd.
  Oxalosuccinate <=> 2-Oxoglutarate. Oxalosuccinate <=> 2-Oxoglutarate + CO2 (R00268, EC 1.1.1.42). Catalysed by isocitrate dehydrogenase: icd.
  2-Oxoglutarate <=> L-Glutamate. L-Glutamate + NADP+ + H2O <=> 2-Oxoglutarate + Ammonia + NADPH + H+ (R00248, EC 1.4.1.13, 1.4.1.4). Catalysed by glutamate dehydrogenase (NADP+): gdhA (CFT03427_1514); glutamate synthase (NADPH) large chain: gltB (CFT03427_1448); glutamate synthase (NADPH) small chain: gltD (CFT03427_1447).
  5-Oxopentanoate <=> Glutarate. 5-Oxopentanoate + NAD+ + H2O <=> Glutarate + NADH + H+ (R02401, EC 1.2.1.20). Catalysed by succinate-semialdehyde dehydrogenase / glutarate-semialdehyde dehydrogenase: gabD (CFT03427_0910).
  Glycine <=> L-Serine. 5,10-Methylenetetrahydrofolate + Glycine + H2O <=> Tetrahydrofolate + L-Serine (R00945, EC 2.1.2.1). Catalysed by glycine hydroxymethyltransferase: glyA (CFT03427_1119).
  2-Phospho-D-glycerate <=> Phosphoenolpyruvate. 2-Phospho-D-glycerate <=> Phosphoenolpyruvate + H2O (R00658, EC 4.2.1.11). Catalysed by enolase 1/2/3: eno (CFT03427_0210).
  10-Formyltetrahydrofolate <=> 5,10-Methenyltetrahydrofolate. 5,10-Methenyltetrahydrofolate + H2O <=> 10-Formyltetrahydrofolate + H+ (R01655, EC 3.5.4.9). Catalysed by methylenetetrahydrofolate dehydrogenase (NADP+) / methenyltetrahydrofolate cyclohydrolase: folD (CFT03427_1152).
  5,10-Methenyltetrahydrofolate <=> 5,10-Methylenetetrahydrofolate. 5,10-Methylenetetrahydrofolate + NADP+ <=> 5,10-Methenyltetrahydrofolate + NADPH (R01220, EC 1.5.1.5). Catalysed by methylenetetrahydrofolate dehydrogenase (NADP+) / methenyltetrahydrofolate cyclohydrolase: folD.
  (2R)-3-Sulfolactate <=> 3-Sulfopyruvate. (2R)-3-Sulfolactate + NAD+ <=> 3-Sulfopyruvate + NADH + H+ (R07136, EC 1.1.1.37). Catalysed by malate dehydrogenase: mdh.
  L-Aspartate <=> 4-Phospho-L-aspartate. ATP + L-Aspartate <=> ADP + 4-Phospho-L-aspartate (R00480, EC 2.7.2.4). Catalysed by aspartate kinase: lysC (CFT03427_1093).
  4-Phospho-L-aspartate <=> L-Aspartate 4-semialdehyde. L-Aspartate 4-semialdehyde + Orthophosphate + NADP+ <=> 4-Phospho-L-aspartate + NADPH + H+ (R02291, EC 1.2.1.11). Catalysed by aspartate-semialdehyde dehydrogenase: asd (CFT03427_1422).
  D-Altronate <=> 2-Dehydro-3-deoxy-D-gluconate. D-Altronate <=> 2-Dehydro-3-deoxy-D-gluconate + H2O (R01540, EC 4.2.1.7). Catalysed by altronate dehydratase large subunit: uxaA (CFT03427_1044).
  Oxaloacetate <=> Phosphoenolpyruvate. ATP + Oxaloacetate <=> ADP + Phosphoenolpyruvate + CO2 (R00341, EC 4.1.1.49). Catalysed by phosphoenolpyruvate carboxykinase (ATP): pckA (CFT03427_1268).
  (S)-Malate <=> Pyruvate + CO2. (S)-Malate + NADP+ <=> Pyruvate + CO2 + NADPH + H+ (R00216, EC 1.1.1.40). Catalysed by malate dehydrogenase (oxaloacetate-decarboxylating)(NADP+): mez (CFT03427_1517).
  Sulfate <=> Adenylyl sulfate. ATP + Sulfate <=> Diphosphate + Adenylyl sulfate (R00529, EC 2.7.7.4). Catalysed by sulfate adenylyltransferase: sat (CFT03427_0416).
  Hydroxylamine <=> Nitrite. Hydroxylamine + H2O + 4 Ferricytochrome c <=> Nitrite + 4 Ferrocytochrome c + 5 H+ (R10164, EC 1.7.2.6). Catalysed by hydroxylamine dehydrogenase: CFT03427_0792.
  (Z)-But-2-ene-1,2,3-tricarboxylate <=> (2S,3R)-3-Hydroxybutane-1,2,3-tricarboxylate. (2S,3R)-3-Hydroxybutane-1,2,3-tricarboxylate <=> (Z)-But-2-ene-1,2,3-tricarboxylate + H2O (R04425, EC 4.2.1.99). Catalysed by aconitate hydratase 2 / 2-methylisocitrate dehydratase: acnB.
  (S)-Malate <=> Oxaloacetate. (S)-Malate + Quinone <=> Oxaloacetate + Hydroquinone (R00361, EC 1.1.5.4). Catalysed by malate dehydrogenase (quinone): mqo (CFT03427_0631).
  Nitrous oxide <=> Nitrogen. Nitrogen + 2 Ferricytochrome c + H2O <=> Nitrous oxide + 2 Ferrocytochrome c + 2 H+ (R02804, EC 1.7.2.4). Catalysed by nitrous-oxide reductase: nosZ (CFT03427_0449).
  Glycolaldehyde <=> Glycolate. Glycolaldehyde + NAD+ + H2O <=> Glycolate + NADH + H+ (R01333, EC 1.2.1.21). Catalysed by lactaldehyde dehydrogenase / glycolaldehyde dehydrogenase: aldA (CFT03427_0071).
  Glycolate <=> Glyoxylate. Glycolate + Oxygen <=> Glyoxylate + Hydrogen peroxide (R00475, EC 1.1.3.15). Catalysed by glycolate dehydrogenase FAD-linked subunit: CFT03427_0684; glycolate dehydrogenase iron-sulfur subunit: glpC (CFT03427_1527).
  Glycolate <=> Glyoxylate. Glycolate + Acceptor <=> Glyoxylate + Reduced acceptor (R00476, EC 1.1.99.14). Catalysed by glycolate dehydrogenase FAD-linked subunit: CFT03427_0684; glycolate dehydrogenase iron-sulfur subunit: glpC.
  Pyruvate <=> Phosphoenolpyruvate. ATP + Pyruvate <=> ADP + Phosphoenolpyruvate (R00200, EC 2.7.1.40). Catalysed by pyruvate kinase: pykF (CFT03427_0633).
  Succinate semialdehyde <=> Succinate. Succinate semialdehyde + NAD+ + H2O <=> Succinate + NADH + H+ (R00713, EC 1.2.1.16). Catalysed by succinate-semialdehyde dehydrogenase / glutarate-semialdehyde dehydrogenase: gabD.
  Succinate semialdehyde <=> Succinate. Succinate semialdehyde + NADP+ + H2O <=> Succinate + NADPH + H+ (R00714, EC 1.2.1.16, 1.2.1.79). Catalysed by succinate-semialdehyde dehydrogenase / glutarate-semialdehyde dehydrogenase: gabD.
  L-Glutamate <=> L-Glutamine. 2 L-Glutamate + NADP+ <=> L-Glutamine + 2-Oxoglutarate + NADPH + H+ (R00114, EC 1.4.1.13). Catalysed by glutamate synthase (NADPH) large chain: gltB; glutamate synthase (NADPH) small chain: gltD.
  L-Glutamate <=> L-Glutamyl-tRNA(Glu). tRNA(Glu) + L-Glutamate + ATP <=> L-Glutamyl-tRNA(Glu) + Diphosphate + AMP (R05578, EC 6.1.1.17). Catalysed by glutamyl-tRNA synthetase: gltX2 (CFT03427_1519).
  L-Glutamyl-tRNA(Glu) <=> (S)-4-Amino-5-oxopentanoate. L-Glutamyl-tRNA(Glu) + NADPH + H+ <=> (S)-4-Amino-5-oxopentanoate + tRNA(Glu) + NADP+ (R04109, EC 1.2.1.70). Catalysed by glutamyl-tRNA reductase: hemA (CFT03427_0679).
  (S)-4-Amino-5-oxopentanoate <=> 5-Aminolevulinate. 5-Aminolevulinate <=> (S)-4-Amino-5-oxopentanoate (R02272, EC 5.4.3.8). Catalysed by glutamate-1-semialdehyde 2,1-aminomutase: hemL (CFT03427_1154).
  5-Aminolevulinate <=> Porphobilinogen. 2 5-Aminolevulinate <=> Porphobilinogen + 2 H2O (R00036, EC 4.2.1.24). Catalysed by porphobilinogen synthase: hemB (CFT03427_1533).
  Porphobilinogen <=> Hydroxymethylbilane. 4 Porphobilinogen + H2O <=> Hydroxymethylbilane + 4 Ammonia (R00084, EC 2.5.1.61). Catalysed by hydroxymethylbilane synthase: hemC (CFT03427_0682).
  Hydroxymethylbilane <=> Uroporphyrinogen III. Hydroxymethylbilane <=> Uroporphyrinogen III + H2O (R03165, EC 4.2.1.75). Catalysed by uroporphyrinogen-III synthase: hemD (CFT03427_1239).
  3-Phospho-D-glycerate <=> 3-Phosphonooxypyruvate. 3-Phospho-D-glycerate + NAD+ <=> 3-Phosphonooxypyruvate + NADH + H+ (R01513, EC 1.1.1.95). Catalysed by D-3-phosphoglycerate dehydrogenase / 2-oxoglutarate reductase: serA (CFT03427_1225).
  D-Ribose 5-phosphate <=> 5-Phospho-alpha-D-ribose 1-diphosphate. ATP + D-Ribose 5-phosphate <=> AMP + 5-Phospho-alpha-D-ribose 1-diphosphate (R01049, EC 2.7.6.1). Catalysed by ribose-phosphate pyrophosphokinase: prs (CFT03427_1437).
  D-Lysine <=> 6-Amino-2-oxohexanoate. D-Lysine + 2-Oxo acid <=> 6-Amino-2-oxohexanoate + D-Amino acid (R02851, EC 2.6.1.21). Catalysed by D-alanine transaminase: CFT03427_0568.
  L-Serine <=> O-Acetyl-L-serine. L-Serine + Acetyl-CoA <=> O-Acetyl-L-serine + CoA (R00586, EC 2.3.1.30). Catalysed by serine O-acetyltransferase: cysE (CFT03427_0892).
  Hydrogen sulfide + O-Acetyl-L-serine <=> Acetate + L-Cysteine. O-Acetyl-L-serine + Hydrogen sulfide <=> L-Cysteine + Acetate (R00897, EC 2.5.1.47). Catalysed by cysteine synthase: cysK (CFT03427_0914).
  L-Serine <=> 5,10-Methylenetetrahydromethanopterin. L-Serine + 5,6,7,8-Tetrahydromethanopterin <=> 5,10-Methylenetetrahydromethanopterin + Glycine + H2O (R09099, EC 2.1.2.1). Catalysed by glycine hydroxymethyltransferase: glyA.
  2-Phospho-D-glycerate <=> 3-Phospho-D-glycerate (R01518, EC 5.4.2.12). Catalysed by 2,3-bisphosphoglycerate-independent phosphoglycerate mutase: pgm (CFT03427_1324).
  alpha-D-Glucose 6-phosphate <=> beta-D-Fructose 6-phosphate (R02740, EC 5.3.1.9). Catalysed by glucose-6-phosphate isomerase: pgi.
  4-Hydroxybenzoate <=> Phenol. 4-Hydroxybenzoate <=> Phenol + CO2 (R01238, EC 4.1.1.61). Catalysed by flavin prenyltransferase: ubiX (CFT03427_1614).
  Formate <=> CO2. Formate + NAD+ <=> H+ + CO2 + NADH (R00519, EC 1.17.1.9). Catalysed by formate dehydrogenase major subunit: fdhE (CFT03427_1501); formate dehydrogenase iron-sulfur subunit: fdhF (CFT03427_1500); formate dehydrogenase subunit gamma: fdhC (CFT03427_1444).
  L-Aspartate 4-semialdehyde <=> (2S,4S)-4-Hydroxy-2,3,4,5-tetrahydrodipicolinate. L-Aspartate 4-semialdehyde + Pyruvate <=> (2S,4S)-4-Hydroxy-2,3,4,5-tetrahydrodipicolinate + H2O (R10147, EC 4.3.3.7). Catalysed by 4-hydroxy-tetrahydrodipicolinate synthase: dapA (CFT03427_0774).
  Ammonia <=> L-Glutamine. ATP + L-Glutamate + Ammonia <=> ADP + Orthophosphate + L-Glutamine (R00253, EC 6.3.1.2). Catalysed by glutamine synthetase: glnA (CFT03427_1033).
  Acrylic acid <=> Propanoate (R13556, EC 1.3.-.-). Catalysed by acrylate reductase flavoprotein subunit: CFT03427_0142.
  3'-Phosphoadenylyl sulfate <=> Adenylyl sulfate. 3'-Phosphoadenylyl sulfate + H2O <=> Adenylyl sulfate + Orthophosphate (R00508, EC 3.1.3.7). Catalysed by 3'(2'), 5'-bisphosphate nucleotidase: cysQ (CFT03427_0189).
  D-Glucose 1-phosphate <=> UDP-glucose. UTP + D-Glucose 1-phosphate <=> Diphosphate + UDP-glucose (R00289, EC 2.7.7.9). Catalysed by UTP--glucose-1-phosphate uridylyltransferase: galU (CFT03427_0083).
  UDP-glucose <=> UDP-glucuronate. UDP-glucose + H2O + 2 NAD+ <=> UDP-glucuronate + 2 NADH + 2 H+ (R00286, EC 1.1.1.22). Catalysed by UDPglucose 6-dehydrogenase: ugd (CFT03427_1351).
  O-Phospho-L-serine <=> L-Serine. O-Phospho-L-serine + H2O <=> L-Serine + Orthophosphate (R00582, EC 3.1.3.3). Catalysed by phosphoserine phosphatase: serB (CFT03427_0342).
  D-Fructose 1-phosphate <=> Glycerone phosphate. D-Fructose 1-phosphate <=> Glycerone phosphate + D-Glyceraldehyde (R02568, EC 4.1.2.13). Catalysed by fructose-bisphosphate aldolase, class II: fbaA.
  D-Glucose 1-phosphate <=> alpha-D-Glucose 6-phosphate (R00959, EC 5.4.2.2). Catalysed by phosphomannomutase / phosphoglucomutase: CFT03427_0108.
  L-Homoserine <=> O-Phospho-L-homoserine. ATP + L-Homoserine <=> ADP + O-Phospho-L-homoserine (R01771, EC 2.7.1.39). Catalysed by homoserine kinase: thrB (CFT03427_1456).
  O-Phospho-L-homoserine <=> L-Threonine. O-Phospho-L-homoserine + H2O <=> L-Threonine + Orthophosphate (R01466, EC 4.2.3.1). Catalysed by threonine synthase: thrC (CFT03427_1061).
  L-Homoserine <=> L-Aspartate 4-semialdehyde. L-Homoserine + NAD+ <=> L-Aspartate 4-semialdehyde + NADH + H+ (R01773, EC 1.1.1.3). Catalysed by homoserine dehydrogenase: hom (CFT03427_0299).
  L-Homoserine <=> L-Aspartate 4-semialdehyde. L-Homoserine + NADP+ <=> L-Aspartate 4-semialdehyde + NADPH + H+ (R01775, EC 1.1.1.3). Catalysed by homoserine dehydrogenase: hom.
  L-Homoserine <=> O-Succinyl-L-homoserine. Succinyl-CoA + L-Homoserine <=> CoA + O-Succinyl-L-homoserine (R01777, EC 2.3.1.46). Catalysed by homoserine O-acetyltransferase/O-succinyltransferase: metX (CFT03427_0616).
  (S)-Lactaldehyde <=> (S)-Lactate. (S)-Lactaldehyde + NAD+ + H2O <=> (S)-Lactate + NADH + H+ (R01446, EC 1.2.1.22). Catalysed by lactaldehyde dehydrogenase / glycolaldehyde dehydrogenase: aldA.
  Trimethylamine N-oxide <=> Trimethylamine. Trimethylamine + 2 Ferricytochrome c + H2O <=> Trimethylamine N-oxide + 2 Ferrocytochrome c + 2 H+ (R02560, EC 1.7.2.3). Catalysed by trimethylamine-N-oxide reductase (cytochrome c): CFT03427_0438.
  N-Succinyl-LL-2,6-diaminoheptanedioate <=> LL-2,6-Diaminoheptanedioate. N-Succinyl-LL-2,6-diaminoheptanedioate + H2O <=> Succinate + LL-2,6-Diaminoheptanedioate (R02734, EC 3.5.1.18). Catalysed by succinyl-diaminopimelate desuccinylase: dapE (CFT03427_0630).
  LL-2,6-Diaminoheptanedioate <=> meso-2,6-Diaminoheptanedioate (R02735, EC 5.1.1.7). Catalysed by diaminopimelate epimerase: dapF (CFT03427_1713).
  meso-2,6-Diaminoheptanedioate <=> L-Lysine. meso-2,6-Diaminoheptanedioate <=> L-Lysine + CO2 (R00451, EC 4.1.1.20). Catalysed by diaminopimelate decarboxylase: lysA (CFT03427_0278).
  L-Fuculose 1-phosphate <=> (S)-Lactaldehyde + Glycerone phosphate. L-Fuculose 1-phosphate <=> Glycerone phosphate + (S)-Lactaldehyde (R02262, EC 4.1.2.17). Catalysed by L-fuculose-phosphate aldolase: CFT03427_0573.
  2-Carboxy-2,5-dihydro-5-oxofuran-2-acetate <=> 2-Oxo-2,3-dihydrofuran-5-acetate. 2-Carboxy-2,5-dihydro-5-oxofuran-2-acetate <=> 2-Oxo-2,3-dihydrofuran-5-acetate + CO2 (R03470, EC 4.1.1.44). Catalysed by 4-carboxymuconolactone decarboxylase: CFT03427_1734.
  D-Allose 6-phosphate <=> D-Allulose 6-phosphate (R09030, EC 5.3.1.6). Catalysed by ribose 5-phosphate isomerase B: rpiB.
  O-Phospho-L-serine <=> 3-Phosphonooxypyruvate. O-Phospho-L-serine + 2-Oxoglutarate <=> 3-Phosphonooxypyruvate + L-Glutamate (R04173, EC 2.6.1.52). Catalysed by phosphoserine aminotransferase: serC (CFT03427_0261).
  2,3,4,5-Tetrahydrodipicolinate <=> (2S,4S)-4-Hydroxy-2,3,4,5-tetrahydrodipicolinate. 2,3,4,5-Tetrahydrodipicolinate + NAD+ + H2O <=> (2S,4S)-4-Hydroxy-2,3,4,5-tetrahydrodipicolinate + NADH + H+ (R04198, EC 1.17.1.8). Catalysed by 4-hydroxy-tetrahydrodipicolinate reductase: dapB (CFT03427_0304).
  2,3,4,5-Tetrahydrodipicolinate <=> (2S,4S)-4-Hydroxy-2,3,4,5-tetrahydrodipicolinate. 2,3,4,5-Tetrahydrodipicolinate + NADP+ + H2O <=> (2S,4S)-4-Hydroxy-2,3,4,5-tetrahydrodipicolinate + NADPH + H+ (R04199, EC 1.17.1.8). Catalysed by 4-hydroxy-tetrahydrodipicolinate reductase: dapB.
  2,3,4,5-Tetrahydrodipicolinate <=> N-Succinyl-2-L-amino-6-oxoheptanedioate. Succinyl-CoA + 2,3,4,5-Tetrahydrodipicolinate + H2O <=> CoA + N-Succinyl-2-L-amino-6-oxoheptanedioate (R04365, EC 2.3.1.117). Catalysed by 2,3,4,5-tetrahydropyridine-2,6-dicarboxylate N-succinyltransferase: dapD (CFT03427_0421).
  N-Succinyl-LL-2,6-diaminoheptanedioate <=> N-Succinyl-2-L-amino-6-oxoheptanedioate. N-Succinyl-LL-2,6-diaminoheptanedioate + 2-Oxoglutarate <=> N-Succinyl-2-L-amino-6-oxoheptanedioate + L-Glutamate (R04475, EC 2.6.1.17). Catalysed by acetylornithine/N-succinyldiaminopimelate aminotransferase: argD (CFT03427_0918).
  Phenylacetonitrile <=> Phenylacetic acid. Phenylacetonitrile + 2 H2O <=> Phenylacetic acid + Ammonia (R07855, EC 3.5.5.1). Catalysed by nitrilase: CFT03427_0618.
  Benzonitrile <=> Benzoate. Benzonitrile + 2 H2O <=> Benzoate + Ammonia (R05591, EC 3.5.5.1). Catalysed by nitrilase: CFT03427_0618.
  beta-L-Fucopyranose <=> L-Fucono-1,5-lactone. beta-L-Fucopyranose + NADP+ <=> L-Fucono-1,5-lactone + NADPH + H+ (R13105, EC 1.1.1.435). Catalysed by L-fucose dehydrogenase: CFT03427_1045.

## Modules complete in this genome
  Pentose phosphate pathway, non-oxidative phase, fructose-6P => ribose-5P (M00007)
  Dissimilatory nitrate reduction, nitrate => ammonia (M00530)
  Phosphate acetyltransferase-acetate kinase pathway, acetyl-CoA => acetate (M00579)

## Related pathways
  Glycolysis / Gluconeogenesis; Citrate cycle (TCA cycle); Pentose phosphate pathway; Fructose and mannose metabolism; Ascorbate and aldarate metabolism; Purine metabolism; Glycine, serine and threonine metabolism; Lysine biosynthesis; Lysine degradation; Tyrosine metabolism; Phenylalanine metabolism; Benzoate degradation; Pyruvate metabolism; Aminobenzoate degradation; Glyoxylate and dicarboxylate metabolism; Methane metabolism; Carbon fixation by Calvin cycle; Other carbon fixation pathways; Vitamin B6 metabolism; Nicotinate and nicotinamide metabolism; Nitrogen metabolism; Sulfur metabolism
